Sulfur metabolism in Blautia massiliensis (ex Durand et al. 2017)
Subsystem of 1737424.0 (lanl/friendlyNets), a genome-scale metabolic model of Blautia massiliensis (ex Durand et al. 2017). It holds 3 reactions and 3 genes.
The model file names no subsystems; reactions are grouped by the subsystem or pathway that their identifiers have in BiGG, VMH, KEGG or MetaCyc, so a group may be only a fragment of its pathway.

1. AMP,sulfite:acceptor oxidoreductase (adenosine-5'-phosphosulfate-forming), EC 1.8.99.2
   FADH2 + APS → FAD + AMP + 2 H+ + Sulfite  (cytosol)
   Genes: UEA28728.1 and UEA28729.1

2. adenosine 3',5'-bisphosphate,sulfite:oxidized-thioredoxin oxidoreductase (3'-phosphoadenosine-5'-phosphosulfate -forming), EC 1.8.4.8
   3-phosphoadenylylsulfate + trdrd → Adenosine 3-5-bisphosphate + H+ + Sulfite + trdox  (cytosol)
   Genes: UEA27761.1

3. Trithionate thiosulfohydrolase, EC 3.12.1.1
   Sulfate + H+ + H2S2O3 → Trithionate + H2O  (cytosol)

Genes: UEA28728.1, UEA28729.1, UEA27761.1